One subsystem of PlantCoreMetabolism v2.0.0 (cropsinsilico/tissue-specific-FBA-models), a genome-scale metabolic model of an organism or community that the file does not name: 23 reactions.

1. FUMHYDR-RXN:Fumarate hydratase, EC 4.2.1.2
   H2O + Fumarate <=> L-Malate  (cytoplasm)

2. MALATE-DEH-RXN:Malate dehydrogenase, EC 1.1.1.37
   L-Malate + NAD <=> OXALACETIC_ACID + H+ + NADH  (cytoplasm)

3. ASPAMINOTRANS-RXN:Aspartate aminotransferase, EC 2.6.1.1
   L-ASPARTATE + 2-KETOGLUTARATE <=> L-Glutamate + OXALACETIC_ACID  (cytoplasm)

4. ACONITATEDEHYDR-RXN:Aconitate hydratase, EC 4.2.1.3
   Citrate <=> CIS-ACONITATE + H2O  (cytoplasm)

5. ACONITATEHYDR-RXN:NIL, EC 4.2.1.3
   CIS-ACONITATE + H2O <=> THREO-DS-ISO-CITRATE  (cytoplasm)

6. ISOCITDEH-RXN:Isocitrate dehydrogenase (NADP+), EC 1.1.1.42
   THREO-DS-ISO-CITRATE + NADP <=> NADPH + 2-KETOGLUTARATE + CARBON-DIOXIDE  (cytoplasm)

7. SUCCCOASYN-RXN:Succinate--CoA ligase (ADP-forming), EC 6.2.1.5
   0.2 aADP + 0.8 ADP + Pi + SUC-COA => Succinate + CO-A + 0.1 aATP + 0.9 ATP + 0.1 H+  (mitochondrion)

8. SUCCINATE-DEHYDROGENASE-UBIQUINONE-RXN:Succinate dehydrogenase (ubiquinone), EC 1.3.5.1
   Succinate [mitochondrion] + UBIQUINONE [mitochondrion innermembrane interacting with cristal space] => UBIQUINOL [mitochondrion innermembrane interacting with cristal space] + Fumarate [mitochondrion]

9. FUMHYDR-RXN:Fumarate hydratase, EC 4.2.1.2
   H2O + Fumarate <=> L-Malate  (mitochondrion)

10. MALATE-DEH-RXN:Malate dehydrogenase, EC 1.1.1.37
   L-Malate + NAD <=> H+ + NADH + OXALACETIC_ACID  (mitochondrion)

11. ASPAMINOTRANS-RXN:Aspartate aminotransferase, EC 2.6.1.1
   2-KETOGLUTARATE + L-ASPARTATE <=> L-Glutamate + OXALACETIC_ACID  (mitochondrion)

12. CITSYN-RXN:Citrate (si)-synthase, EC 2.3.3.1
   H2O + ACETYL-COA + OXALACETIC_ACID => CO-A + Citrate + H+  (mitochondrion)

13. ACONITATEDEHYDR-RXN:Aconitate hydratase, EC 4.2.1.3
   Citrate <=> CIS-ACONITATE + H2O  (mitochondrion)

14. ACONITATEHYDR-RXN:NIL, EC 4.2.1.3
   CIS-ACONITATE + H2O <=> THREO-DS-ISO-CITRATE  (mitochondrion)

15. ISOCITDEH-RXN:Isocitrate dehydrogenase (NADP+), EC 1.1.1.42
   NADP + THREO-DS-ISO-CITRATE <=> CARBON-DIOXIDE + 2-KETOGLUTARATE + NADPH  (mitochondrion)

16. SUCCINATE-DEHYDROGENASE-UBIQUINONE-RXN:Succinate dehydrogenase (ubiquinone), EC 1.3.5.1
   UBIQUINONE [mitochondrion innermembrane interacting with inter membrane space] + Succinate [mitochondrion] => Fumarate [mitochondrion] + UBIQUINOL [mitochondrion innermembrane interacting with inter membrane space]

17. ISOCITDEH-RXN:Isocitrate dehydrogenase (NADP+), EC 1.1.1.42
   THREO-DS-ISO-CITRATE + NADP <=> 2-KETOGLUTARATE + NADPH + CARBON-DIOXIDE  (peroxisome)

18. ASPAMINOTRANS-RXN:Aspartate aminotransferase, EC 2.6.1.1
   2-KETOGLUTARATE + L-ASPARTATE <=> L-Glutamate + OXALACETIC_ACID  (peroxisome)

19. MALATE-DEH-RXN:Malate dehydrogenase, EC 1.1.1.37
   L-Malate + NAD <=> OXALACETIC_ACID + NADH + H+  (peroxisome)

20. CITSYN-RXN:Citrate (si)-synthase, EC 2.3.3.1
   H2O + OXALACETIC_ACID + ACETYL-COA => H+ + Citrate + CO-A  (peroxisome)

21. ASPAMINOTRANS-RXN:Aspartate aminotransferase, EC 2.6.1.1
   2-KETOGLUTARATE + L-ASPARTATE <=> OXALACETIC_ACID + L-Glutamate  (plastid)

22. MALATE-DEH-RXN:Malate dehydrogenase, EC 1.1.1.37
   NAD + L-Malate <=> NADH + H+ + OXALACETIC_ACID  (plastid)

23. PEPCARBOX-RXN:Phosphoenolpyruvate carboxylase, EC 4.1.1.31
   H2CO3 + 0.3 H+ + PHOSPHO-ENOL-PYRUVATE => 0.3 aPi + OXALACETIC_ACID + 0.7 Pi  (cytoplasm)

Subsystem: TCAcyclevariationIV